One subsystem of m9-EX_glc_e:2.48-EX_glcn_e:2.48-EX_fru_e:0.44Context_Model (extrevaro/e-merlin), a genome-scale metabolic model of Pseudomonas putida KT2440: 14 reactions and 13 genes.
The model file names no subsystems; reactions are grouped by the subsystem or pathway that their identifiers have in BiGG, VMH, KEGG or MetaCyc, so a group may be only a fragment of its pathway.

reaction | equation | compartment | EC | gene rule | PMID
Arginyl-tRNA synthetase | L-Arginine + ATP C10H12N5O13P3 + TRNA(Arg) => AMP C10H12N5O7P + L-Arginyl-tRNA(Arg) + Diphosphate | cytosol | 6.1.1.19 | PP_5089 | -
Cysteinyl-tRNA synthetase | ATP C10H12N5O13P3 + L-Cysteine + TRNA(Cys) => AMP C10H12N5O7P + L-Cysteinyl-tRNA(Cys) + Diphosphate | cytosol | 6.1.1.15, 6.1.1.16 | PP_2905 | -
Histidyl-tRNA synthetase | ATP C10H12N5O13P3 + L-Histidine + TRNA(His) => AMP C10H12N5O7P + L-Histidyl-tRNA(His) + Diphosphate | cytosol | 6.1.1.21 | PP_0854 | -
Lysyl-tRNA synthetase | ATP C10H12N5O13P3 + L-Lysine + TRNA(Lys) => AMP C10H12N5O7P + L-Lysine-tRNA (Lys) + Diphosphate | cytosol | 6.1.1.6 | PP_1496 | -
Methionyl-tRNA synthetase | ATP C10H12N5O13P3 + L-Methionine + TRNA(Met) => AMP C10H12N5O7P + L-Methionyl-tRNA (Met) + Diphosphate | cytosol | 6.1.1.10 | PP_1097 | -
Prolyl-tRNA synthetase | ATP C10H12N5O13P3 + L-Proline + TRNA(Pro) => AMP C10H12N5O7P + Diphosphate + L-Prolyl-tRNA(Pro) | cytosol | 6.1.1.15 | PP_1205 | -
Seryl-tRNA synthetase | ATP C10H12N5O13P3 + L-Serine + TRNA(Ser) => AMP C10H12N5O7P + Diphosphate + L-Seryl-tRNA(Ser) | cytosol | 6.1.1.11 | PP_4000 | -
Seryl-tRNA synthetase (selenocystein) | ATP C10H12N5O13P3 + L-Serine + TRNA(SeCys) => AMP C10H12N5O7P + Diphosphate + L-Seryl-tRNA(Sec) | cytosol | 6.1.1.11 | PP_4000 | -
Selenocysteine synthase | Selenophosphate + L-Seryl-tRNA(Sec) => H+ + Phosphate + L-Selenocysteinyl-tRNA(Sec) | cytosol | 2.9.1.1 | PP_0493 | -
Threonyl-tRNA synthetase | ATP C10H12N5O13P3 + L-Threonine + TRNA(Thr) => AMP C10H12N5O7P + Diphosphate + L-Threonyl-tRNA(Thr) | cytosol | 6.1.1.3 | PP_2465 | -
Tryptophanyl-tRNA synthetase | ATP C10H12N5O13P3 + TRNA(Trp) + L-Tryptophan => AMP C10H12N5O7P + Diphosphate + L-Tryptophanyl-tRNA(Trp) | cytosol | 6.1.1.2 | PP_1311 | -
Tyrosyl-tRNA synthetase | ATP C10H12N5O13P3 + TRNA(Tyr) + L-Tyrosine => AMP C10H12N5O7P + Diphosphate + L-Tyrosyl-tRNA(Tyr) | cytosol | 6.1.1.1 | PP_0436 | -
Valyl-tRNA synthetase | ATP C10H12N5O13P3 + TRNA(Val) + L-Valine => AMP C10H12N5O7P + Diphosphate + L-Valyl-tRNA(Val) | cytosol | 6.1.1.9 | PP_0977 | -
Alanyl-tRNA synthetase | L-Alanine + ATP C10H12N5O13P3 + TRNA(Ala) => L-Alanyl-tRNA(Ala) + AMP C10H12N5O7P + Diphosphate | cytosol | 6.1.1.7 | PP_4474 | -

Subsystem: tRNA charging